Pathway: Biosynthesis of secondary metabolites - Beggiatoa leptomitoformis (part 1 of 2)
KEGG pathway blep01110
Organism: Beggiatoa leptomitoformis (Prokaryotes > Bacteria > other Gammaproteobacteria > Beggiatoa)
Derived from the reference map by orthology, which does not show that the pathway is active here.
Class: Pathway map

[Valine/isoleucine biosynthesis, pyruvate => valine / 2-oxobutanoate => isoleucine (module M00019, complete in this genome)]
Step 1: Pyruvate <=> (S)-2-Acetolactate. (S)-2-Acetolactate + CO2 <=> 2 Pyruvate (R00226, EC 2.2.1.6). Catalysed by acetolactate synthase I/II/III large subunit: AL038_07245, AL038_14910; acetolactate synthase I/III small subunit: ilvN (AL038_14915).
Step 2: (S)-2-Acetolactate <=> 3-Hydroxy-3-methyl-2-oxobutanoic acid (R05071, EC 1.1.1.86). Catalysed by ketol-acid reductoisomerase: ilvC (AL038_14920).
Step 3: 3-Hydroxy-3-methyl-2-oxobutanoic acid <=> (R)-2,3-Dihydroxy-3-methylbutanoate. (R)-2,3-Dihydroxy-3-methylbutanoate + NADP+ <=> 3-Hydroxy-3-methyl-2-oxobutanoic acid + NADPH + H+ (R04440, EC 1.1.1.86). Catalysed by ketol-acid reductoisomerase: ilvC.
* Alternative to steps 2-3: (S)-2-Acetolactate => (R)-2,3-Dihydroxy-3-methylbutanoate. (R)-2,3-Dihydroxy-3-methylbutanoate + NADP+ <=> (S)-2-Acetolactate + NADPH + H+ (R04439, EC 1.1.1.86). Catalysed by ketol-acid reductoisomerase: ilvC.
Step 4: (R)-2,3-Dihydroxy-3-methylbutanoate <=> 3-Methyl-2-oxobutanoic acid. (R)-2,3-Dihydroxy-3-methylbutanoate <=> 3-Methyl-2-oxobutanoic acid + H2O (R04441, EC 4.2.1.9). Catalysed by dihydroxy-acid dehydratase: ilvD (AL038_00475).
Step 5: 3-Methyl-2-oxobutanoic acid <=> L-Valine. L-Valine + 2-Oxoglutarate <=> 3-Methyl-2-oxobutanoic acid + L-Glutamate (R01214, EC 2.6.1.42). Catalysed by branched-chain amino acid aminotransferase: AL038_01065.
Step 6: New starting compound: 2-Oxobutanoate <=> (S)-2-Aceto-2-hydroxybutanoate. Pyruvate + 2-Oxobutanoate <=> (S)-2-Aceto-2-hydroxybutanoate + CO2 (R08648, EC 2.2.1.6). Catalysed by acetolactate synthase I/II/III large subunit: AL038_07245, AL038_14910; acetolactate synthase I/III small subunit: ilvN.
Step 7: (S)-2-Aceto-2-hydroxybutanoate <=> (R)-3-Hydroxy-3-methyl-2-oxopentanoate (R05069, EC 1.1.1.86). Catalysed by ketol-acid reductoisomerase: ilvC.
Step 8: (R)-3-Hydroxy-3-methyl-2-oxopentanoate <=> (R)-2,3-Dihydroxy-3-methylpentanoate. (R)-2,3-Dihydroxy-3-methylpentanoate + NADP+ <=> (R)-3-Hydroxy-3-methyl-2-oxopentanoate + NADPH + H+ (R05068, EC 1.1.1.86). Catalysed by ketol-acid reductoisomerase: ilvC.
Step 9: (R)-2,3-Dihydroxy-3-methylpentanoate <=> (S)-3-Methyl-2-oxopentanoic acid. (R)-2,3-Dihydroxy-3-methylpentanoate <=> (S)-3-Methyl-2-oxopentanoic acid + H2O (R05070, EC 4.2.1.9). Catalysed by dihydroxy-acid dehydratase: ilvD.
Step 10: (S)-3-Methyl-2-oxopentanoic acid <=> L-Isoleucine. L-Isoleucine + 2-Oxoglutarate <=> (S)-3-Methyl-2-oxopentanoic acid + L-Glutamate (R02199, EC 2.6.1.42). Catalysed by branched-chain amino acid aminotransferase: AL038_01065.

[Histidine biosynthesis, PRPP => histidine (module M00026, complete in this genome)]
Step 1: 5-Phospho-alpha-D-ribose 1-diphosphate <=> 1-(5-Phospho-D-ribosyl)-ATP. 1-(5-Phospho-D-ribosyl)-ATP + Diphosphate <=> ATP + 5-Phospho-alpha-D-ribose 1-diphosphate (R01071, EC 2.4.2.17). Catalysed by ATP phosphoribosyltransferase: AL038_14225; ATP phosphoribosyltransferase regulatory subunit: AL038_08190.
Step 2: 1-(5-Phospho-D-ribosyl)-ATP <=> Phosphoribosyl-AMP. 1-(5-Phospho-D-ribosyl)-ATP + H2O <=> Phosphoribosyl-AMP + Diphosphate (R04035, EC 3.6.1.31). Catalysed by phosphoribosyl-ATP pyrophosphohydrolase: AL038_06530.
Step 3: Phosphoribosyl-AMP <=> 5-(5-Phospho-D-ribosylaminoformimino)-1-(5-phosphoribosyl)-imidazole-4-carboxamide. Phosphoribosyl-AMP + H2O <=> 5-(5-Phospho-D-ribosylaminoformimino)-1-(5-phosphoribosyl)-imidazole-4-carboxamide (R04037, EC 3.5.4.19). Catalysed by phosphoribosyl-AMP cyclohydrolase: hisI (AL038_06540).
Step 4: 5-(5-Phospho-D-ribosylaminoformimino)-1-(5-phosphoribosyl)-imidazole-4-carboxamide <=> N-(5'-Phospho-D-1'-ribulosylformimino)-5-amino-1-(5''-phospho-D-ribosyl)-4-imidazolecarboxamide (R04640, EC 5.3.1.16). Catalysed by phosphoribosylformimino-5-aminoimidazole carboxamide ribotide isomerase: AL038_01185, hisA (AL038_06555).
Step 5: N-(5'-Phospho-D-1'-ribulosylformimino)-5-amino-1-(5''-phospho-D-ribosyl)-4-imidazolecarboxamide <=> D-erythro-1-(Imidazol-4-yl)glycerol 3-phosphate. N-(5'-Phospho-D-1'-ribulosylformimino)-5-amino-1-(5''-phospho-D-ribosyl)-4-imidazolecarboxamide + L-Glutamine <=> D-erythro-1-(Imidazol-4-yl)glycerol 3-phosphate + 1-(5'-Phosphoribosyl)-5-amino-4-imidazolecarboxamide + L-Glutamate (R04558, EC 4.3.2.10). Catalysed by imidazole glycerol-phosphate synthase subunit HisF: hisF (AL038_06550); imidazole glycerol-phosphate synthase subunit HisH: hisH (AL038_15120).
Step 6: D-erythro-1-(Imidazol-4-yl)glycerol 3-phosphate <=> 3-(Imidazol-4-yl)-2-oxopropyl phosphate. D-erythro-1-(Imidazol-4-yl)glycerol 3-phosphate <=> 3-(Imidazol-4-yl)-2-oxopropyl phosphate + H2O (R03457, EC 4.2.1.19). Catalysed by imidazoleglycerol-phosphate dehydratase: hisB (AL038_15115).
Step 7: 3-(Imidazol-4-yl)-2-oxopropyl phosphate <=> L-Histidinol phosphate. L-Histidinol phosphate + 2-Oxoglutarate <=> 3-(Imidazol-4-yl)-2-oxopropyl phosphate + L-Glutamate (R03243, EC 2.6.1.9). Catalysed by histidinol-phosphate aminotransferase: AL038_11530, AL038_14300.
Step 8: L-Histidinol phosphate <=> L-Histidinol. L-Histidinol phosphate + H2O <=> L-Histidinol + Orthophosphate (R03013, EC 3.1.3.15). Catalysed by histidinol-phosphatase: hisN (AL038_01805).
Step 9: L-Histidinol <=> L-Histidinal. L-Histidinol + NAD+ <=> L-Histidinal + NADH + H+ (R03012, EC 1.1.1.23). Catalysed by histidinol dehydrogenase: hisD (AL038_02525).
Step 10: L-Histidinal <=> L-Histidine. L-Histidinal + H2O + NAD+ <=> L-Histidine + NADH + H+ (R01163, EC 1.1.1.23). Catalysed by histidinol dehydrogenase: hisD.

[Riboflavin biosynthesis, plants and bacteria, GTP => riboflavin/FMN/FAD (module M00125, complete in this genome)]
Step 1: GTP <=> 2,5-Diamino-6-(5-phospho-D-ribosylamino)pyrimidin-4(3H)-one. GTP + 4 H2O <=> Formate + 2,5-Diamino-6-(5-phospho-D-ribosylamino)pyrimidin-4(3H)-one + 2 Orthophosphate (R00425, EC 3.5.4.25). Catalysed by 3,4-dihydroxy 2-butanone 4-phosphate synthase / GTP cyclohydrolase II: AL038_02475.
Step 2: 2,5-Diamino-6-(5-phospho-D-ribosylamino)pyrimidin-4(3H)-one <=> 5-Amino-6-(5'-phosphoribosylamino)uracil. 2,5-Diamino-6-(5-phospho-D-ribosylamino)pyrimidin-4(3H)-one + H2O <=> 5-Amino-6-(5'-phosphoribosylamino)uracil + Ammonia (R03459, EC 3.5.4.26). Catalysed by diaminohydroxyphosphoribosylaminopyrimidine deaminase / 5-amino-6-(5-phosphoribosylamino)uracil reductase: ribD (AL038_12995).
Step 3: 5-Amino-6-(5'-phosphoribosylamino)uracil <=> 5-Amino-6-(5'-phospho-D-ribitylamino)uracil. 5-Amino-6-(5'-phospho-D-ribitylamino)uracil + NADP+ <=> 5-Amino-6-(5'-phosphoribosylamino)uracil + NADPH + H+ (R03458, EC 1.1.1.193). Catalysed by diaminohydroxyphosphoribosylaminopyrimidine deaminase / 5-amino-6-(5-phosphoribosylamino)uracil reductase: ribD.
Step 4: 5-Amino-6-(5'-phospho-D-ribitylamino)uracil <=> 5-Amino-6-(1-D-ribitylamino)uracil. 5-Amino-6-(5'-phospho-D-ribitylamino)uracil + H2O <=> 5-Amino-6-(1-D-ribitylamino)uracil + Orthophosphate (R07280, EC 3.1.3.104). Catalysed by FMN hydrolase / 5-amino-6-(5-phospho-D-ribitylamino)uracil phosphatase: AL038_03060.
Step 5: New starting compound: D-Ribulose 5-phosphate <=> L-3,4-Dihydroxybutan-2-one 4-phosphate. D-Ribulose 5-phosphate <=> L-3,4-Dihydroxybutan-2-one 4-phosphate + Formate (R07281, EC 4.1.99.12). Catalysed by 3,4-dihydroxy 2-butanone 4-phosphate synthase / GTP cyclohydrolase II: AL038_02475.
Step 6: 5-Amino-6-(1-D-ribitylamino)uracil + L-3,4-Dihydroxybutan-2-one 4-phosphate <=> 6,7-Dimethyl-8-(D-ribityl)lumazine. 5-Amino-6-(1-D-ribitylamino)uracil + L-3,4-Dihydroxybutan-2-one 4-phosphate <=> 6,7-Dimethyl-8-(D-ribityl)lumazine + 2 H2O + Orthophosphate (R04457, EC 2.5.1.78). Catalysed by 6,7-dimethyl-8-ribityllumazine synthase: ribE (AL038_02470).
Step 7: 6,7-Dimethyl-8-(D-ribityl)lumazine <=> Riboflavin. 2 6,7-Dimethyl-8-(D-ribityl)lumazine <=> Riboflavin + 5-Amino-6-(1-D-ribitylamino)uracil (R00066, EC 2.5.1.9). Catalysed by riboflavin synthase: AL038_17835.
Step 8: Riboflavin <=> FMN. ATP + Riboflavin <=> ADP + FMN (R00549, EC 2.7.1.26). Catalysed by riboflavin kinase / FMN adenylyltransferase: ribF (AL038_00305).
Step 9: FMN <=> FAD. ATP + FMN <=> Diphosphate + FAD (R00161, EC 2.7.7.2). Catalysed by riboflavin kinase / FMN adenylyltransferase: ribF.

[Shikimate pathway, phosphoenolpyruvate + erythrose-4P => chorismate (module M00022, complete in this genome)]
Step 1: Phosphoenolpyruvate + D-Erythrose 4-phosphate <=> 2-Dehydro-3-deoxy-D-arabino-heptonate 7-phosphate. Phosphoenolpyruvate + D-Erythrose 4-phosphate + H2O <=> 2-Dehydro-3-deoxy-D-arabino-heptonate 7-phosphate + Orthophosphate (R01826, EC 2.5.1.54). Catalysed by 3-deoxy-7-phosphoheptulonate synthase: AL038_04790.
Step 2: 2-Dehydro-3-deoxy-D-arabino-heptonate 7-phosphate <=> 3-Dehydroquinate. 2-Dehydro-3-deoxy-D-arabino-heptonate 7-phosphate <=> 3-Dehydroquinate + Orthophosphate (R03083, EC 4.2.3.4). Catalysed by 3-dehydroquinate synthase: aroB (AL038_17395).
Step 3: 3-Dehydroquinate <=> 3-Dehydroshikimate. 3-Dehydroquinate <=> 3-Dehydroshikimate + H2O (R03084, EC 4.2.1.10). Catalysed by 3-dehydroquinate dehydratase II: aroQ (AL038_13430).
Step 4: 3-Dehydroshikimate <=> Shikimate. Shikimate + NADP+ <=> 3-Dehydroshikimate + NADPH + H+ (R02413, EC 1.1.1.25). Catalysed by shikimate dehydrogenase: aroE (AL038_15790).
Step 5: Shikimate <=> Shikimate 3-phosphate. ATP + Shikimate <=> ADP + Shikimate 3-phosphate (R02412, EC 2.7.1.71). Catalysed by shikimate kinase: aroK (AL038_17390).
Step 6: Shikimate 3-phosphate <=> 5-O-(1-Carboxyvinyl)-3-phosphoshikimate. Phosphoenolpyruvate + Shikimate 3-phosphate <=> Orthophosphate + 5-O-(1-Carboxyvinyl)-3-phosphoshikimate (R03460, EC 2.5.1.19). Catalysed by 3-phosphoshikimate 1-carboxyvinyltransferase: aroA (AL038_14465).
Step 7: 5-O-(1-Carboxyvinyl)-3-phosphoshikimate <=> Chorismate. 5-O-(1-Carboxyvinyl)-3-phosphoshikimate <=> Chorismate + Orthophosphate (R01714, EC 4.2.3.5). Catalysed by chorismate synthase: aroC (AL038_03550).

[Tryptophan biosynthesis, chorismate => tryptophan (module M00023, complete in this genome)]
Step 1: Chorismate <=> Anthranilate. Chorismate + Ammonia <=> Anthranilate + Pyruvate + H2O (R00985, EC 4.1.3.27). Catalysed by anthranilate synthase component I: AL038_10045; anthranilate synthase component II: AL038_10050. Alternatively: Chorismate + L-Glutamine <=> Anthranilate + Pyruvate + L-Glutamate (R00986, EC 4.1.3.27). Catalysed by anthranilate synthase component I: AL038_10045; anthranilate synthase component II: AL038_10050.
Step 2: Anthranilate <=> N-(5-Phospho-D-ribosyl)anthranilate. N-(5-Phospho-D-ribosyl)anthranilate + Diphosphate <=> Anthranilate + 5-Phospho-alpha-D-ribose 1-diphosphate (R01073, EC 2.4.2.18). Catalysed by anthranilate phosphoribosyltransferase: trpD (AL038_08575).
Step 3: N-(5-Phospho-D-ribosyl)anthranilate <=> 1-(2-Carboxyphenylamino)-1-deoxy-D-ribulose 5-phosphate (R03509, EC 5.3.1.24). Catalysed by phosphoribosylanthranilate isomerase: trpB (AL038_02270).
Step 4: 1-(2-Carboxyphenylamino)-1-deoxy-D-ribulose 5-phosphate <=> Indoleglycerol phosphate. 1-(2-Carboxyphenylamino)-1-deoxy-D-ribulose 5-phosphate <=> Indoleglycerol phosphate + CO2 + H2O (R03508, EC 4.1.1.48). Catalysed by indole-3-glycerol phosphate synthase: trpC (AL038_17745).
Step 5: Indoleglycerol phosphate <=> L-Tryptophan. L-Serine + Indoleglycerol phosphate <=> L-Tryptophan + D-Glyceraldehyde 3-phosphate + H2O (R02722, EC 4.2.1.20). Catalysed by tryptophan synthase alpha chain: AL038_02265; tryptophan synthase beta chain: trpB.

[Glyoxylate cycle (module M00012, complete in this genome)]
Step 1: Acetyl-CoA + Oxaloacetate <=> Citrate. Citrate + CoA <=> Acetyl-CoA + H2O + Oxaloacetate (R00351, EC 2.3.3.1, 2.3.3.5). Catalysed by citrate synthase: AL038_13740; 2-methylcitrate synthase: prpC (AL038_18035).
Step 2: Citrate <=> cis-Aconitate. Citrate <=> cis-Aconitate + H2O (R01325, EC 4.2.1.3). Catalysed by aconitate hydratase 2 / 2-methylisocitrate dehydratase: acnB (AL038_04950).
Step 3: cis-Aconitate <=> Isocitrate. Isocitrate <=> cis-Aconitate + H2O (R01900, EC 4.2.1.3). Catalysed by aconitate hydratase 2 / 2-methylisocitrate dehydratase: acnB.
Step 4: Isocitrate <=> Glyoxylate. Isocitrate <=> Succinate + Glyoxylate (R00479, EC 4.1.3.1). Catalysed by isocitrate/methylisocitrate lyase: aceA (AL038_17860).
Step 5: Acetyl-CoA + Glyoxylate <=> (S)-Malate. (S)-Malate + CoA <=> Acetyl-CoA + H2O + Glyoxylate (R00472, EC 2.3.3.9). Catalysed by malate synthase: aceB (AL038_17865).
Step 6: (S)-Malate <=> Oxaloacetate. (S)-Malate + NAD+ <=> Oxaloacetate + NADH + H+ (R00342, EC 1.1.1.37). Catalysed by malate dehydrogenase: AL038_03325.

[Threonine biosynthesis, aspartate => homoserine => threonine (module M00018, complete in this genome)]
Step 1: L-Aspartate <=> 4-Phospho-L-aspartate. ATP + L-Aspartate <=> ADP + 4-Phospho-L-aspartate (R00480, EC 2.7.2.4). Catalysed by aspartate kinase: AL038_02675.
Step 2: 4-Phospho-L-aspartate <=> L-Aspartate 4-semialdehyde. L-Aspartate 4-semialdehyde + Orthophosphate + NADP+ <=> 4-Phospho-L-aspartate + NADPH + H+ (R02291, EC 1.2.1.11). Catalysed by aspartate-semialdehyde dehydrogenase: AL038_06140.
Step 3: L-Aspartate 4-semialdehyde <=> L-Homoserine. L-Homoserine + NAD+ <=> L-Aspartate 4-semialdehyde + NADH + H+ (R01773, EC 1.1.1.3). Catalysed by homoserine dehydrogenase: AL038_15920. Alternatively: L-Homoserine + NADP+ <=> L-Aspartate 4-semialdehyde + NADPH + H+ (R01775, EC 1.1.1.3). Catalysed by homoserine dehydrogenase: AL038_15920.
Step 4: L-Homoserine <=> O-Phospho-L-homoserine. ATP + L-Homoserine <=> ADP + O-Phospho-L-homoserine (R01771, EC 2.7.1.39). Catalysed by homoserine kinase: AL038_07450.
Step 5: O-Phospho-L-homoserine <=> L-Threonine. O-Phospho-L-homoserine + H2O <=> L-Threonine + Orthophosphate (R01466, EC 4.2.3.1). Catalysed by threonine synthase: AL038_15110.

[Leucine biosynthesis, 2-oxoisovalerate => 2-oxoisocaproate (module M00432, complete in this genome)]
Step 1: 3-Methyl-2-oxobutanoic acid + Acetyl-CoA <=> alpha-Isopropylmalate. alpha-Isopropylmalate + CoA <=> Acetyl-CoA + 3-Methyl-2-oxobutanoic acid + H2O (R01213, EC 2.3.3.13). Catalysed by 2-isopropylmalate synthase: AL038_10745.
Step 2: alpha-Isopropylmalate <=> (2R,3S)-3-Isopropylmalate. alpha-Isopropylmalate <=> 2-Isopropylmaleate + H2O (R03968, EC 4.2.1.33). Catalysed by 3-isopropylmalate/(R)-2-methylmalate dehydratase large subunit: leuC (AL038_07590); 3-isopropylmalate/(R)-2-methylmalate dehydratase small subunit: leuD (AL038_06150). Then: (2R,3S)-3-Isopropylmalate <=> 2-Isopropylmaleate + H2O (R04001, EC 4.2.1.33). Catalysed by 3-isopropylmalate/(R)-2-methylmalate dehydratase large subunit: leuC; 3-isopropylmalate/(R)-2-methylmalate dehydratase small subunit: leuD.
Step 3: (2R,3S)-3-Isopropylmalate => 4-Methyl-2-oxopentanoate. (2R,3S)-3-Isopropylmalate + NAD+ <=> (2S)-2-Isopropyl-3-oxosuccinate + NADH + H+ (R04426, EC 1.1.1.85). Catalysed by 3-isopropylmalate dehydrogenase: leuB (AL038_06145). Then: 4-Methyl-2-oxopentanoate + CO2 <=> (2S)-2-Isopropyl-3-oxosuccinate (R01652). Non-enzymatic.

[dTDP-L-Rha biosynthesis, Glc-1P => dTDP-L-Rha (module M00793, complete in this genome)]
Step 1: D-Glucose 1-phosphate <=> dTDP-glucose. dTTP + D-Glucose 1-phosphate <=> Diphosphate + dTDP-glucose (R02328, EC 2.7.7.24). Catalysed by glucose-1-phosphate thymidylyltransferase: rfbA (AL038_11815).
Step 2: dTDP-glucose <=> dTDP-4-oxo-6-deoxy-D-glucose. dTDP-glucose <=> dTDP-4-oxo-6-deoxy-D-glucose + H2O (R06513, EC 4.2.1.46). Catalysed by dTDP-glucose 4,6-dehydratase: rfbB (AL038_11820).
Step 3: dTDP-4-oxo-6-deoxy-D-glucose <=> dTDP-4-dehydro-beta-L-rhamnose (R06514, EC 5.1.3.13). Catalysed by dTDP-4-dehydrorhamnose 3,5-epimerase: rfbC (AL038_11810).
Step 4: dTDP-4-dehydro-beta-L-rhamnose <=> dTDP-L-rhamnose. dTDP-L-rhamnose + NADP+ <=> dTDP-4-dehydro-beta-L-rhamnose + NADPH + H+ (R02777, EC 1.1.1.133). Catalysed by dTDP-4-dehydrorhamnose reductase: rfbD (AL038_11865).

[Heme biosynthesis, plants and bacteria, glutamate => heme (module M00121, partly present)]
Step 1: L-Glutamate <=> L-Glutamyl-tRNA(Glu). tRNA(Glu) + L-Glutamate + ATP <=> L-Glutamyl-tRNA(Glu) + Diphosphate + AMP (R05578, EC 6.1.1.17). Catalysed by glutamyl-tRNA synthetase: gltX (AL038_03845).
Step 2: L-Glutamyl-tRNA(Glu) <=> (S)-4-Amino-5-oxopentanoate. L-Glutamyl-tRNA(Glu) + NADPH + H+ <=> (S)-4-Amino-5-oxopentanoate + tRNA(Glu) + NADP+ (R04109, EC 1.2.1.70). Catalysed by glutamyl-tRNA reductase: AL038_00565.
Step 3: (S)-4-Amino-5-oxopentanoate <=> 5-Aminolevulinate. 5-Aminolevulinate <=> (S)-4-Amino-5-oxopentanoate (R02272, EC 5.4.3.8). Catalysed by glutamate-1-semialdehyde 2,1-aminomutase: hemL (AL038_04495).
Step 4: 5-Aminolevulinate <=> Porphobilinogen. 2 5-Aminolevulinate <=> Porphobilinogen + 2 H2O (R00036, EC 4.2.1.24). Catalysed by porphobilinogen synthase: hemB (AL038_03990).
Step 5: Porphobilinogen <=> Hydroxymethylbilane. 4 Porphobilinogen + H2O <=> Hydroxymethylbilane + 4 Ammonia (R00084, EC 2.5.1.61). Catalysed by hydroxymethylbilane synthase: hemC (AL038_15985).
Step 6: Hydroxymethylbilane <=> Uroporphyrinogen III. Reaction R03165. No gene is listed for this step.
Step 7: Uroporphyrinogen III <=> Coproporphyrinogen III. Uroporphyrinogen III <=> Coproporphyrinogen III + 4 CO2 (R03197, EC 4.1.1.37). Catalysed by uroporphyrinogen decarboxylase: hemE (AL038_01410).
Step 8: Coproporphyrinogen III <=> Protoporphyrinogen IX. Coproporphyrinogen III + Oxygen <=> Protoporphyrinogen IX + 2 CO2 + 2 H2O (R03220, EC 1.3.3.3). Catalysed by coproporphyrinogen III oxidase: hemF (AL038_06730). Alternatively: Coproporphyrinogen III + 2 S-Adenosyl-L-methionine <=> Protoporphyrinogen IX + 2 CO2 + 2 L-Methionine + 2 5'-Deoxyadenosine (R06895, EC 1.3.98.3). Catalysed by oxygen-independent coproporphyrinogen III oxidase: hemN (AL038_12660).
Step 9: Protoporphyrinogen IX => Protoporphyrin. Protoporphyrinogen IX + 3 Acceptor <=> Protoporphyrin + 3 Reduced acceptor (R12605, EC 1.3.99.-). Catalysed by protoporphyrinogen IX oxidase: hemJ (AL038_15815).
Step 10: Protoporphyrin <=> Heme. Protoporphyrin + Fe2+ <=> Heme + 2 H+ (R00310, EC 4.98.1.1). Catalysed by protoporphyrin/coproporphyrin ferrochelatase: AL038_00935.

[Ubiquinone biosynthesis, prokaryotes, chorismate (+ polyprenyl-PP) => ubiquinol (module M00117, partly present)]
Step 1: Chorismate <=> 4-Hydroxybenzoate. Reaction R01302. No gene is listed for this step.
Step 2: 4-Hydroxybenzoate + all-trans-Polyprenyl diphosphate <=> 4-Hydroxy-3-polyprenylbenzoate. all-trans-Polyprenyl diphosphate + 4-Hydroxybenzoate <=> 4-Hydroxy-3-polyprenylbenzoate + Diphosphate (R05000, EC 2.5.1.39). Catalysed by 4-hydroxybenzoate polyprenyltransferase: AL038_02170.
Step 3: 4-Hydroxy-3-polyprenylbenzoate <=> 2-Polyprenylphenol. 2-Polyprenylphenol + CO2 <=> 4-Hydroxy-3-polyprenylbenzoate (R04985, EC 4.1.1.98). Catalysed by 4-hydroxy-3-polyprenylbenzoate decarboxylase: ubiD (AL038_03850); flavin prenyltransferase: AL038_15800.
Step 4: 2-Polyprenylphenol <=> 2-Polyprenyl-6-hydroxyphenol. 2-Polyprenylphenol + NADPH + H+ + Oxygen <=> 2-Polyprenyl-6-hydroxyphenol + NADP+ + H2O (R08768, EC 1.14.13.240). Catalysed by 2-polyprenylphenol 6-hydroxylase: AL038_04545.
Step 5: 2-Polyprenyl-6-hydroxyphenol <=> 2-Polyprenyl-6-methoxyphenol. 2-Polyprenyl-6-hydroxyphenol + S-Adenosyl-L-methionine <=> 2-Polyprenyl-6-methoxyphenol + S-Adenosyl-L-homocysteine (R08769, EC 2.1.1.222). Catalysed by 2-polyprenyl-6-hydroxyphenyl methylase / 3-demethylubiquinone-9 3-methyltransferase: ubiG (AL038_04145).
Step 6: 2-Polyprenyl-6-methoxyphenol <=> 2-Methoxy-6-all-trans-polyprenyl-1,4-benzoquinol. 2-Polyprenyl-6-methoxyphenol + Oxygen <=> 2-Methoxy-6-all-trans-polyprenyl-1,4-benzoquinol + H2O (R12658, EC 1.14.13.-). Catalysed by 2-octaprenyl-6-methoxyphenol hydroxylase: ubiH (AL038_10135).
Step 7: 2-Methoxy-6-all-trans-polyprenyl-1,4-benzoquinol <=> 5-Methoxy-2-methyl-3-(all-trans-polyprenyl)benzene-1,4-diol. S-Adenosyl-L-methionine + 2-Methoxy-6-all-trans-polyprenyl-1,4-benzoquinol <=> S-Adenosyl-L-homocysteine + 5-Methoxy-2-methyl-3-(all-trans-polyprenyl)benzene-1,4-diol (R09737, EC 2.1.1.201). Catalysed by demethylmenaquinone methyltransferase / 2-methoxy-6-polyprenyl-1,4-benzoquinol methylase: ubiE (AL038_09955).
Step 8: 5-Methoxy-2-methyl-3-(all-trans-polyprenyl)benzene-1,4-diol <=> 3-Demethylubiquinol. 5-Methoxy-2-methyl-3-(all-trans-polyprenyl)benzene-1,4-diol + Reduced acceptor + Oxygen <=> 3-Demethylubiquinol + Acceptor + H2O (R12067, EC 1.14.99.60). Catalysed by 3-demethoxyubiquinol 3-hydroxylase: coq7 (AL038_02740).
Step 9: 3-Demethylubiquinol <=> Ubiquinol. S-Adenosyl-L-methionine + 3-Demethylubiquinol <=> S-Adenosyl-L-homocysteine + Ubiquinol (R12657, EC 2.1.1.64). Catalysed by 2-polyprenyl-6-hydroxyphenyl methylase / 3-demethylubiquinone-9 3-methyltransferase: ubiG.

[C5 isoprenoid biosynthesis, non-mevalonate pathway (module M00096, partly present)]
Step 1: D-Glyceraldehyde 3-phosphate + Pyruvate <=> 1-Deoxy-D-xylulose 5-phosphate. Pyruvate + D-Glyceraldehyde 3-phosphate <=> 1-Deoxy-D-xylulose 5-phosphate + CO2 (R05636, EC 2.2.1.7). Catalysed by 1-deoxy-D-xylulose-5-phosphate synthase: AL038_03940.
Step 2: 1-Deoxy-D-xylulose 5-phosphate <=> 2-C-Methyl-D-erythritol 4-phosphate. 2-C-Methyl-D-erythritol 4-phosphate + NADP+ <=> 1-Deoxy-D-xylulose 5-phosphate + NADPH + H+ (R05688, EC 1.1.1.267). Catalysed by 1-deoxy-D-xylulose-5-phosphate reductoisomerase: AL038_15255.
Step 3: 2-C-Methyl-D-erythritol 4-phosphate <=> 4-(Cytidine 5'-diphospho)-2-C-methyl-D-erythritol. 2-C-Methyl-D-erythritol 4-phosphate + CTP <=> 4-(Cytidine 5'-diphospho)-2-C-methyl-D-erythritol + Diphosphate (R05633, EC 2.7.7.60). Catalysed by 2-C-methyl-D-erythritol 4-phosphate cytidylyltransferase: ispD (AL038_07115).
Step 4: 4-(Cytidine 5'-diphospho)-2-C-methyl-D-erythritol <=> 2-Phospho-4-(cytidine 5'-diphospho)-2-C-methyl-D-erythritol. 4-(Cytidine 5'-diphospho)-2-C-methyl-D-erythritol + ATP <=> 2-Phospho-4-(cytidine 5'-diphospho)-2-C-methyl-D-erythritol + ADP (R05634, EC 2.7.1.148). Catalysed by 4-diphosphocytidyl-2-C-methyl-D-erythritol kinase: ispE (AL038_13780).
Step 5: 2-Phospho-4-(cytidine 5'-diphospho)-2-C-methyl-D-erythritol <=> 2-C-Methyl-D-erythritol 2,4-cyclodiphosphate. 2-Phospho-4-(cytidine 5'-diphospho)-2-C-methyl-D-erythritol <=> 2-C-Methyl-D-erythritol 2,4-cyclodiphosphate + CMP (R05637, EC 4.6.1.12). Catalysed by 2-C-methyl-D-erythritol 2,4-cyclodiphosphate synthase: AL038_07305.
Step 6: 2-C-Methyl-D-erythritol 2,4-cyclodiphosphate <=> 1-Hydroxy-2-methyl-2-butenyl 4-diphosphate. 2-C-Methyl-D-erythritol 2,4-cyclodiphosphate + 2 Reduced ferredoxin <=> 1-Hydroxy-2-methyl-2-butenyl 4-diphosphate + H2O + 2 Oxidized ferredoxin (R08689, EC 1.17.7.1). Catalysed by (E)-4-hydroxy-3-methylbut-2-enyl-diphosphate synthase: ispG (AL038_08115). Alternatively: 1-Hydroxy-2-methyl-2-butenyl 4-diphosphate + H2O + Oxidized flavodoxin <=> 2-C-Methyl-D-erythritol 2,4-cyclodiphosphate + Reduced flavodoxin (R10859, EC 1.17.7.3). Catalysed by (E)-4-hydroxy-3-methylbut-2-enyl-diphosphate synthase: ispG.
Step 7: 1-Hydroxy-2-methyl-2-butenyl 4-diphosphate <=> Isopentenyl diphosphate. 1-Hydroxy-2-methyl-2-butenyl 4-diphosphate + 2 Reduced ferredoxin + 2 H+ <=> Isopentenyl diphosphate + 2 Oxidized ferredoxin + H2O (R05884, EC 1.17.7.4). Catalysed by 4-hydroxy-3-methylbut-2-en-1-yl diphosphate reductase: ispH (AL038_04025).
Step 8: Isopentenyl diphosphate <=> Dimethylallyl diphosphate. Reaction R01123. No gene is listed for this step.

[Lysine biosynthesis, DAP aminotransferase pathway, aspartate => lysine (module M00527, partly present)]
Step 1: L-Aspartate <=> 4-Phospho-L-aspartate. Reaction R00480 (AL038_02675), as in step 1 of module M00018.
Step 2: 4-Phospho-L-aspartate <=> L-Aspartate 4-semialdehyde. Reaction R02291 (AL038_06140), as in step 2 of module M00018.
Step 3: L-Aspartate 4-semialdehyde <=> (2S,4S)-4-Hydroxy-2,3,4,5-tetrahydrodipicolinate. L-Aspartate 4-semialdehyde + Pyruvate <=> (2S,4S)-4-Hydroxy-2,3,4,5-tetrahydrodipicolinate + H2O (R10147, EC 4.3.3.7). Catalysed by 4-hydroxy-tetrahydrodipicolinate synthase: AL038_06765.
Step 4: (2S,4S)-4-Hydroxy-2,3,4,5-tetrahydrodipicolinate <=> 2,3,4,5-Tetrahydrodipicolinate. 2,3,4,5-Tetrahydrodipicolinate + NAD+ + H2O <=> (2S,4S)-4-Hydroxy-2,3,4,5-tetrahydrodipicolinate + NADH + H+ (R04198, EC 1.17.1.8). Catalysed by 4-hydroxy-tetrahydrodipicolinate reductase: dapB (AL038_10265). Alternatively: 2,3,4,5-Tetrahydrodipicolinate + NADP+ + H2O <=> (2S,4S)-4-Hydroxy-2,3,4,5-tetrahydrodipicolinate + NADPH + H+ (R04199, EC 1.17.1.8). Catalysed by 4-hydroxy-tetrahydrodipicolinate reductase: dapB.
Step 5: 2,3,4,5-Tetrahydrodipicolinate <=> LL-2,6-Diaminoheptanedioate. Reaction R07613. No gene is listed for this step.
Step 6: LL-2,6-Diaminoheptanedioate <=> meso-2,6-Diaminoheptanedioate (R02735, EC 5.1.1.7). Catalysed by diaminopimelate epimerase: dapF (AL038_11265).
Step 7: meso-2,6-Diaminoheptanedioate <=> L-Lysine. meso-2,6-Diaminoheptanedioate <=> L-Lysine + CO2 (R00451, EC 4.1.1.20). Catalysed by diaminopimelate decarboxylase: lysA (AL038_09800).

[Siroheme biosynthesis, glutamyl-tRNA => siroheme (module M00846, partly present)]
Step 1: L-Glutamyl-tRNA(Glu) <=> (S)-4-Amino-5-oxopentanoate. Reaction R04109 (AL038_00565), as in step 2 of module M00121.
Step 2: (S)-4-Amino-5-oxopentanoate <=> 5-Aminolevulinate. Reaction R02272 (hemL), as in step 3 of module M00121.
Step 3: 5-Aminolevulinate <=> Porphobilinogen. Reaction R00036 (hemB), as in step 4 of module M00121.
Step 4: Porphobilinogen <=> Hydroxymethylbilane. Reaction R00084 (hemC), as in step 5 of module M00121.
Step 5: Hydroxymethylbilane <=> Uroporphyrinogen III. Reaction R03165. No gene is listed for this step.
Step 6: Uroporphyrinogen III <=> Precorrin 2. 2 S-Adenosyl-L-methionine + Uroporphyrinogen III <=> 2 S-Adenosyl-L-homocysteine + Precorrin 2 (R03194, EC 2.1.1.107). Catalysed by uroporphyrin-III C-methyltransferase / precorrin-2 dehydrogenase / sirohydrochlorin ferrochelatase: cobA (AL038_08530).
Step 7: Precorrin 2 <=> Sirohydrochlorin. Precorrin 2 + NAD+ <=> Sirohydrochlorin + NADH + H+ (R03947, EC 1.3.1.76). Catalysed by uroporphyrin-III C-methyltransferase / precorrin-2 dehydrogenase / sirohydrochlorin ferrochelatase: cobA.
Step 8: Sirohydrochlorin <=> Siroheme. Siroheme + 2 H+ <=> Fe2+ + Sirohydrochlorin (R02864, EC 4.99.1.4). Catalysed by uroporphyrin-III C-methyltransferase / precorrin-2 dehydrogenase / sirohydrochlorin ferrochelatase: cobA.

[Ornithine-ammonia cycle (module M00978, partly present)]
Step 1: Ammonia <=> L-Glutamine. ATP + L-Glutamate + Ammonia <=> ADP + Orthophosphate + L-Glutamine (R00253, EC 6.3.1.2). Catalysed by glutamine synthetase: AL038_04035, AL038_17940.
Step 2: L-Glutamine <=> Carbamoyl phosphate. 2 ATP + L-Glutamine + HCO3- + H2O <=> 2 ADP + Orthophosphate + L-Glutamate + Carbamoyl phosphate (R00575, EC 6.3.5.5). Catalysed by carbamoyl-phosphate synthase large subunit: carB (AL038_02720); carbamoyl-phosphate synthase small subunit: carA (AL038_02715).
Step 3: Carbamoyl phosphate <=> L-Citrulline. Carbamoyl phosphate + L-Ornithine <=> Orthophosphate + L-Citrulline (R01398, EC 2.1.3.3). Catalysed by ornithine carbamoyltransferase: argF (AL038_07860).
Step 4: L-Citrulline <=> N-(L-Arginino)succinate. ATP + L-Citrulline + L-Aspartate <=> AMP + Diphosphate + N-(L-Arginino)succinate (R01954, EC 6.3.4.5). Catalysed by argininosuccinate synthase: AL038_17510.
Step 5: N-(L-Arginino)succinate <=> L-Arginine. N-(L-Arginino)succinate <=> Fumarate + L-Arginine (R01086, EC 4.3.2.1). Catalysed by argininosuccinate lyase: argH (AL038_02705).
Step 6: L-Arginine <=> CO2 + Ammonia. Reaction R13308. No gene is listed for this step.

[Pantothenate biosynthesis, valine/L-aspartate => pantothenate (module M00119, partly present)]
Step 1: L-Valine <=> 3-Methyl-2-oxobutanoic acid. Reaction R01214 (AL038_01065), as in step 5 of module M00019.
Step 2: 3-Methyl-2-oxobutanoic acid <=> 2-Dehydropantoate. 5,10-Methylenetetrahydrofolate + 3-Methyl-2-oxobutanoic acid + H2O <=> Tetrahydrofolate + 2-Dehydropantoate (R01226, EC 2.1.2.11). Catalysed by 3-methyl-2-oxobutanoate hydroxymethyltransferase: panB (AL038_09005).
Step 3: 2-Dehydropantoate <=> (R)-Pantoate. Reaction R02472. No gene is listed for this step.
Step 4: New starting compound: L-Aspartate <=> beta-Alanine. Reaction R00489. No gene is listed for this step.
Step 5: (R)-Pantoate + beta-Alanine <=> Pantothenate. ATP + (R)-Pantoate + beta-Alanine <=> AMP + Diphosphate + Pantothenate (R02473, EC 6.3.2.1). Catalysed by pantoate--beta-alanine ligase: AL038_15605.

[Trehalose biosynthesis, D-glucose-1P => trehalose (module M00565, partly present)]
Step 1: D-Glucose 1-phosphate <=> ADP-glucose. ATP + D-Glucose 1-phosphate <=> Diphosphate + ADP-glucose (R00948, EC 2.7.7.27). Catalysed by glucose-1-phosphate adenylyltransferase: glgC (AL038_17920).
Step 2: ADP-glucose <=> Amylose. ADP-glucose + Amylose <=> ADP + Amylose (R02421, EC 2.4.1.21). Catalysed by starch synthase: glgA (AL038_07875).
Step 3: Amylose <=> Starch (R02110, EC 2.4.1.18). Catalysed by 1,4-alpha-glucan branching enzyme: glgB (AL038_13450).
Step 4: Starch <=> Maltodextrin. Reaction R11261. No gene is listed for this step.
Step 5: Maltodextrin <=> 1-alpha-D-[(1->4)-alpha-D-Glucosyl](n-1)-alpha-D-glucopyranoside. Reaction R01824. No gene is listed for this step.
Step 6: 1-alpha-D-[(1->4)-alpha-D-Glucosyl](n-1)-alpha-D-glucopyranoside <=> alpha,alpha-Trehalose. Reaction R11256. No gene is listed for this step.

[C10-C20 isoprenoid biosynthesis, bacteria (module M00364, partly present)]
Step 1: Dimethylallyl diphosphate + Isopentenyl diphosphate <=> Geranyl diphosphate. Dimethylallyl diphosphate + Isopentenyl diphosphate <=> Diphosphate + Geranyl diphosphate (R01658, EC 2.5.1.1). Catalysed by farnesyl diphosphate synthase: ispA (AL038_01995).
Step 2: Geranyl diphosphate + Isopentenyl diphosphate <=> trans,trans-Farnesyl diphosphate. Geranyl diphosphate + Isopentenyl diphosphate <=> Diphosphate + trans,trans-Farnesyl diphosphate (R02003, EC 2.5.1.10). Catalysed by farnesyl diphosphate synthase: ispA.
Step 3: trans,trans-Farnesyl diphosphate + Isopentenyl diphosphate <=> Geranylgeranyl diphosphate. Reaction R02061. No gene is listed for this step.

[Further reactions]
* trans,trans-Farnesyl diphosphate <=> Presqualene diphosphate. 2 trans,trans-Farnesyl diphosphate <=> Diphosphate + Presqualene diphosphate (R00702, EC 2.5.1.96). Catalysed by 4,4'-diapophytoene synthase: AL038_08740.
* Geranylgeranyl diphosphate <=> Prephytoene diphosphate. 2 Geranylgeranyl diphosphate <=> Diphosphate + Prephytoene diphosphate (R02065, EC 2.5.1.32). Catalysed by 15-cis-phytoene synthase: AL038_04135.
* Prephytoene diphosphate <=> 15-cis-Phytoene. Prephytoene diphosphate <=> Diphosphate + 15-cis-Phytoene (R04218, EC 2.5.1.32). Catalysed by 15-cis-phytoene synthase: AL038_04135.
* Acetyl-CoA <=> Acetoacetyl-CoA. 2 Acetyl-CoA <=> CoA + Acetoacetyl-CoA (R00238, EC 2.3.1.9). Catalysed by acetyl-CoA C-acetyltransferase: AL038_03380, AL038_10000, AL038_13735.
* trans-Anhydromevalonate 5-phosphate <=> Isopentenyl phosphate. trans-Anhydromevalonate 5-phosphate <=> Isopentenyl phosphate + CO2 (R12895, EC 4.1.1.126). Catalysed by flavin prenyltransferase: AL038_15800.
* D-Ribulose 1,5-bisphosphate <=> 2-Phosphoglycolate + 3-Phospho-D-glycerate. D-Ribulose 1,5-bisphosphate + Oxygen <=> 3-Phospho-D-glycerate + 2-Phosphoglycolate (R03140, EC 4.1.1.39). Catalysed by ribulose-bisphosphate carboxylase large chain: AL038_00515; ribulose-bisphosphate carboxylase small chain: AL038_00520.
* 2-Phosphoglycolate <=> Glycolate. 2-Phosphoglycolate + H2O <=> Glycolate + Orthophosphate (R01334, EC 3.1.3.18). Catalysed by phosphoglycolate phosphatase: AL038_01555, AL038_17175.
* Glycolate + Oxygen <=> Glyoxylate + Hydrogen peroxide (R00475, EC 1.1.3.15). Catalysed by glycolate dehydrogenase FAD-linked subunit: AL038_06285; glycolate dehydrogenase FAD-binding subunit: glcE (AL038_05275); glycolate dehydrogenase iron-sulfur subunit: glcF (AL038_05280).
* Hydrogen peroxide <=> Oxygen. 2 Hydrogen peroxide <=> Oxygen + 2 H2O (R00009, EC 1.11.1.6). Catalysed by catalase: AL038_05000.
* Glyoxylate + L-Glutamate <=> 2-Oxoglutarate + Glycine. Glycine + 2-Oxoglutarate <=> Glyoxylate + L-Glutamate (R00372, EC 2.6.1.-). Catalysed by 2-aminoadipate transaminase: AL038_03370.
* Glycine <=> L-Serine. 5,10-Methylenetetrahydrofolate + Glycine + H2O <=> Tetrahydrofolate + L-Serine (R00945, EC 2.1.2.1). Catalysed by glycine hydroxymethyltransferase: AL038_08775.
* Glycine <=> Ammonia. Glycine + Tetrahydrofolate + NAD+ <=> 5,10-Methylenetetrahydrofolate + Ammonia + CO2 + NADH + H+ (R01221, EC 1.4.1.27). Catalysed by glycine cleavage system P protein (glycine dehydrogenase) subunit 1: AL038_13345; glycine cleavage system P protein (glycine dehydrogenase) subunit 2: AL038_15510; dihydrolipoyl dehydrogenase: lpdA (AL038_03310), lpdA (AL038_03490); glycine cleavage system T protein (aminomethyltransferase): gcvT (AL038_13355); glycine cleavage system H protein: gcvH (AL038_13350).
* 1,4-Dihydroxy-2-naphthoate + all-trans-Polyprenyl diphosphate <=> Demethylmenaquinol. all-trans-Polyprenyl diphosphate + 1,4-Dihydroxy-2-naphthoate <=> Demethylmenaquinol + Diphosphate + CO2 (R10757, EC 2.5.1.74). Catalysed by 1,4-dihydroxy-2-naphthoate polyprenyltransferase: AL038_15775.
* Demethylmenaquinol <=> Menaquinol. Demethylmenaquinol + S-Adenosyl-L-methionine <=> Menaquinol + S-Adenosyl-L-homocysteine (R09736, EC 2.1.1.163). Catalysed by demethylmenaquinone methyltransferase / 2-methoxy-6-polyprenyl-1,4-benzoquinol methylase: ubiE.
* 3,4-Dihydroxy-L-phenylalanine <=> 4,5-seco-Dopa. 3,4-Dihydroxy-L-phenylalanine + Oxygen <=> 4,5-seco-Dopa (R08836, EC 1.13.11.-). Catalysed by 4,5-DOPA dioxygenase extradiol: ygiD (AL038_11385).
* D-Mannose 6-phosphate <=> D-Mannose 1-phosphate (R01818, EC 5.4.2.8). Catalysed by phosphomannomutase / phosphoglucomutase: AL038_13675.
* GDP-mannose <=> GDP-L-galactose (R00889, EC 5.1.3.18). Catalysed by GDP-D-mannose 3', 5'-epimerase: AL038_05740.
* Anthraniloyl-CoA <=> 2-Methylquinolin-4-ol. Anthraniloyl-CoA + 2 Malonyl-CoA <=> 2-Methylquinolin-4-ol + 3 CO2 + 3 CoA (R12049, EC 2.3.1.-). Catalysed by acyl carrier protein: AL038_02865, acpP (AL038_15055).
